# Carbon metabolism - Melaminivora jejuensis
KEGG pathway mje01200
Organism: Melaminivora jejuensis (Prokaryotes > Bacteria > Betaproteobacteria > Melaminivora)
Genes are placed on KEGG's reference pathway by orthology. The organism may not use every step.
Class: Pathway map

## Citrate cycle (TCA cycle, Krebs cycle) (module M00009, complete in this genome)
Step 1: Acetyl-CoA + Oxaloacetate <=> Citrate. Citrate + CoA <=> Acetyl-CoA + H2O + Oxaloacetate (R00351, EC 2.3.3.1, 2.3.3.5). Catalysed by citrate synthase: LVC68_06250; 2-methylcitrate synthase: prpC (LVC68_12250).
Step 2: Citrate => Isocitrate. Citrate <=> cis-Aconitate + H2O (R01325, EC 4.2.1.3). Catalysed by aconitate hydratase: LVC68_12755; aconitate hydratase 2 / 2-methylisocitrate dehydratase: acnB (LVC68_06300). Then: Isocitrate <=> cis-Aconitate + H2O (R01900, EC 4.2.1.3). Catalysed by aconitate hydratase: LVC68_12755; aconitate hydratase 2 / 2-methylisocitrate dehydratase: acnB. Alternatively: Citrate <=> Isocitrate (R01324, EC 4.2.1.3). Catalysed by aconitate hydratase: LVC68_12755; aconitate hydratase 2 / 2-methylisocitrate dehydratase: acnB.
Step 3: Isocitrate => 2-Oxoglutarate. Isocitrate + NADP+ <=> Oxalosuccinate + NADPH + H+ (R01899, EC 1.1.1.42). Catalysed by isocitrate dehydrogenase: icd (LVC68_10330), LVC68_10340. Then: Oxalosuccinate <=> 2-Oxoglutarate + CO2 (R00268, EC 1.1.1.42). Catalysed by isocitrate dehydrogenase: icd, LVC68_10340. Alternatively: Isocitrate + NADP+ <=> 2-Oxoglutarate + CO2 + NADPH + H+ (R00267, EC 1.1.1.42). Catalysed by isocitrate dehydrogenase: icd, LVC68_10340.
Step 4: 2-Oxoglutarate + Enzyme N6-(lipoyl)lysine => [Dihydrolipoyllysine-residue succinyltransferase] S-succinyldihydrolipoyllysine. 2-Oxoglutarate + Thiamin diphosphate <=> 3-Carboxy-1-hydroxypropyl-ThPP + CO2 (R00621, EC 1.2.4.2). Catalysed by 2-oxoglutarate dehydrogenase E1 component: LVC68_06940. Then: 3-Carboxy-1-hydroxypropyl-ThPP + Enzyme N6-(lipoyl)lysine <=> [Dihydrolipoyllysine-residue succinyltransferase] S-succinyldihydrolipoyllysine + Thiamin diphosphate (R03316, EC 1.2.4.2). Catalysed by 2-oxoglutarate dehydrogenase E1 component: LVC68_06940. Alternatively: 2-Oxoglutarate + Enzyme N6-(lipoyl)lysine <=> [Dihydrolipoyllysine-residue succinyltransferase] S-succinyldihydrolipoyllysine + CO2 (R01700, EC 1.2.4.2). Catalysed by 2-oxoglutarate dehydrogenase E1 component: LVC68_06940.
Step 5: [Dihydrolipoyllysine-residue succinyltransferase] S-succinyldihydrolipoyllysine => Succinyl-CoA + Enzyme N6-(dihydrolipoyl)lysine. Succinyl-CoA + Enzyme N6-(dihydrolipoyl)lysine <=> CoA + [Dihydrolipoyllysine-residue succinyltransferase] S-succinyldihydrolipoyllysine (R02570, EC 2.3.1.61). Catalysed by 2-oxoglutarate dehydrogenase E2 component (dihydrolipoamide succinyltransferase): odhB (LVC68_06945).
Step 6: Enzyme N6-(dihydrolipoyl)lysine => Enzyme N6-(lipoyl)lysine. Enzyme N6-(dihydrolipoyl)lysine + NAD+ <=> Enzyme N6-(lipoyl)lysine + NADH + H+ (R07618, EC 1.8.1.4). Catalysed by dihydrolipoyl dehydrogenase: lpdA (LVC68_06950), lpdA (LVC68_07870), LVC68_10110, lpdA (LVC68_14605).
Step 7: Succinyl-CoA <=> Succinate. ATP + Succinate + CoA <=> ADP + Orthophosphate + Succinyl-CoA (R00405, EC 6.2.1.5). Catalysed by succinyl-CoA synthetase alpha subunit: sucD (LVC68_15650); succinyl-CoA synthetase beta subunit: sucC (LVC68_15645).
Step 8: Succinate <=> Fumarate. Quinone + Succinate <=> Hydroquinone + Fumarate (R02164, EC 1.3.5.1). Catalysed by succinate dehydrogenase flavoprotein subunit: sdhA (LVC68_06265); succinate dehydrogenase iron-sulfur subunit: LVC68_06260; succinate dehydrogenase cytochrome b subunit: sdhC (LVC68_06275); succinate dehydrogenase membrane anchor subunit: sdhD (LVC68_06270).
Step 9: Fumarate <=> (S)-Malate. (S)-Malate <=> Fumarate + H2O (R01082, EC 4.2.1.2). Catalysed by fumarate hydratase, class I: LVC68_12960; fumarate hydratase, class II: fumC (LVC68_12955).
Step 10: (S)-Malate <=> Oxaloacetate. (S)-Malate + NAD+ <=> Oxaloacetate + NADH + H+ (R00342, EC 1.1.1.37). Catalysed by malate dehydrogenase: LVC68_06285.

## Glycolysis, core module involving three-carbon compounds (module M00002, complete in this genome)
Step 1: Glycerone phosphate <=> D-Glyceraldehyde 3-phosphate. D-Glyceraldehyde 3-phosphate <=> Glycerone phosphate (R01015, EC 5.3.1.1). Catalysed by triosephosphate isomerase (TIM): tpiA (LVC68_04470).
Step 2: D-Glyceraldehyde 3-phosphate <=> 3-Phospho-D-glyceroyl phosphate. D-Glyceraldehyde 3-phosphate + Orthophosphate + NAD+ <=> 3-Phospho-D-glyceroyl phosphate + NADH + H+ (R01061, EC 1.2.1.12). Catalysed by glyceraldehyde 3-phosphate dehydrogenase (phosphorylating): gap (LVC68_16250).
Step 3: 3-Phospho-D-glyceroyl phosphate <=> 3-Phospho-D-glycerate. ATP + 3-Phospho-D-glycerate <=> ADP + 3-Phospho-D-glyceroyl phosphate (R01512, EC 2.7.2.3). Catalysed by phosphoglycerate kinase: LVC68_00275.
Step 4: 3-Phospho-D-glycerate <=> 2-Phospho-D-glycerate. 2-Phospho-D-glycerate <=> 3-Phospho-D-glycerate (R01518, EC 5.4.2.11). Catalysed by 2,3-bisphosphoglycerate-dependent phosphoglycerate mutase: gpmA (LVC68_03645); 2,3-bisphosphoglycerate-dependent phosphoglycerate mutase: LVC68_02470.
Step 5: 2-Phospho-D-glycerate <=> Phosphoenolpyruvate. 2-Phospho-D-glycerate <=> Phosphoenolpyruvate + H2O (R00658, EC 4.2.1.11). Catalysed by enolase 1/2/3: eno (LVC68_04745).
Step 6: Phosphoenolpyruvate => Pyruvate. ATP + Pyruvate <=> ADP + Phosphoenolpyruvate (R00200, EC 2.7.1.40). Catalysed by pyruvate kinase: pyk (LVC68_16320).

## Methylcitrate cycle (module M00982, complete in this genome)
Step 1: Oxaloacetate + Propanoyl-CoA <=> 2-Methylcitrate. 2-Methylcitrate + CoA <=> Propanoyl-CoA + Oxaloacetate + H2O (R00931, EC 2.3.3.5). Catalysed by 2-methylcitrate synthase: prpC.
Step 2: 2-Methylcitrate => 2-Methyl-trans-aconitate. 2-Methylcitrate <=> 2-Methyl-trans-aconitate + H2O (R11263, EC 4.2.1.117). Catalysed by 2-methylcitrate dehydratase (2-methyl-trans-aconitate forming): acnD (LVC68_12255).
Step 3: 2-Methyl-trans-aconitate <=> (Z)-But-2-ene-1,2,3-tricarboxylate (R11264, EC 5.3.3.-). Catalysed by 2-methylaconitate isomerase: prpF (LVC68_12260).
Step 4: (Z)-But-2-ene-1,2,3-tricarboxylate <=> (2S,3R)-3-Hydroxybutane-1,2,3-tricarboxylate. (2S,3R)-3-Hydroxybutane-1,2,3-tricarboxylate <=> (Z)-But-2-ene-1,2,3-tricarboxylate + H2O (R04425, EC 4.2.1.99). Catalysed by aconitate hydratase 2 / 2-methylisocitrate dehydratase: acnB.
Step 5: (2S,3R)-3-Hydroxybutane-1,2,3-tricarboxylate <=> Succinate. (2S,3R)-3-Hydroxybutane-1,2,3-tricarboxylate <=> Pyruvate + Succinate (R00409, EC 4.1.3.30). Catalysed by isocitrate/methylisocitrate lyase: aceA (LVC68_09840).
Step 6: Succinate <=> Fumarate. Reaction R02164 (sdhA, LVC68_06260, sdhC, sdhD), as in step 8 of module M00009.
Step 7: Fumarate <=> (S)-Malate. Reaction R01082 (LVC68_12960, fumC), as in step 9 of module M00009.
Step 8: (S)-Malate <=> Oxaloacetate. Reaction R00342 (LVC68_06285), as in step 10 of module M00009.

## Pentose phosphate pathway, non-oxidative phase, fructose-6P => ribose-5P (module M00007, complete in this genome)
Step 1: D-Fructose 6-phosphate + D-Glyceraldehyde 3-phosphate <=> D-Erythrose 4-phosphate + D-Xylulose 5-phosphate (R01067, EC 2.2.1.1). Catalysed by transketolase: tkt (LVC68_16265).
Step 2: D-Erythrose 4-phosphate + D-Fructose 6-phosphate <=> Sedoheptulose 7-phosphate + D-Glyceraldehyde 3-phosphate. Sedoheptulose 7-phosphate + D-Glyceraldehyde 3-phosphate <=> D-Erythrose 4-phosphate + D-Fructose 6-phosphate (R08575, EC 2.2.1.2). Catalysed by transaldolase: tal (LVC68_13715).
Step 3: Sedoheptulose 7-phosphate + D-Glyceraldehyde 3-phosphate <=> D-Ribose 5-phosphate + D-Xylulose 5-phosphate (R01641, EC 2.2.1.1). Catalysed by transketolase: tkt.
Step 4: D-Xylulose 5-phosphate <=> D-Ribulose 5-phosphate. D-Ribulose 5-phosphate <=> D-Xylulose 5-phosphate (R01529, EC 5.1.3.1). Catalysed by ribulose-phosphate 3-epimerase: rpe (LVC68_01715).
Step 5: D-Ribulose 5-phosphate <=> D-Ribose 5-phosphate. D-Ribose 5-phosphate <=> D-Ribulose 5-phosphate (R01056, EC 5.3.1.6). Catalysed by ribose 5-phosphate isomerase A: rpiA (LVC68_07830).

## Glyoxylate cycle (module M00012, complete in this genome)
Step 1: Acetyl-CoA + Oxaloacetate <=> Citrate. Reaction R00351 (LVC68_06250, prpC), as in step 1 of module M00009.
Step 2: Citrate => cis-Aconitate. Reaction R01325 (LVC68_12755, acnB), as in step 2 of module M00009.
Step 3: cis-Aconitate => Isocitrate. Reaction R01900 (LVC68_12755, acnB), as in step 2 of module M00009.
Step 4: Isocitrate => Glyoxylate. Isocitrate <=> Succinate + Glyoxylate (R00479, EC 4.1.3.1). Catalysed by isocitrate/methylisocitrate lyase: aceA.
Step 5: Acetyl-CoA + Glyoxylate <=> (S)-Malate. (S)-Malate + CoA <=> Acetyl-CoA + H2O + Glyoxylate (R00472, EC 2.3.3.9). Catalysed by malate synthase: LVC68_01505.
Step 6: (S)-Malate <=> Oxaloacetate. Reaction R00342 (LVC68_06285), as in step 10 of module M00009.

## Glycine cleavage system (module M00621, complete in this genome)
Step 1: Glycine + Lipoylprotein <=> [Protein]-S8-aminomethyldihydrolipoyllysine + CO2 (R03425, EC 1.4.4.2). Catalysed by glycine cleavage system P protein (glycine dehydrogenase): gcvP (LVC68_06685).
Step 2: [Protein]-S8-aminomethyldihydrolipoyllysine + Tetrahydrofolate <=> Dihydrolipoylprotein + 5,10-Methylenetetrahydrofolate + Ammonia (R04125, EC 2.1.2.10). Catalysed by glycine cleavage system T protein (aminomethyltransferase): gcvT (LVC68_06695).
Step 3: Dihydrolipoylprotein => Lipoylprotein. Dihydrolipoylprotein + NAD+ <=> Lipoylprotein + NADH + H+ (R03815, EC 1.8.1.4). Catalysed by dihydrolipoyl dehydrogenase: lpdA, LVC68_10110.
Step 4: From the substrate of step 2: Glycine + Tetrahydrofolate => Ammonia + 5,10-Methylenetetrahydrofolate. Glycine + Tetrahydrofolate + NAD+ <=> 5,10-Methylenetetrahydrofolate + Ammonia + CO2 + NADH + H+ (R01221, EC 1.4.1.27). Catalysed by glycine cleavage system P protein (glycine dehydrogenase): gcvP; dihydrolipoyl dehydrogenase: lpdA, LVC68_10110; glycine cleavage system T protein (aminomethyltransferase): gcvT; glycine cleavage system H protein: gcvH (LVC68_06690).

## Serine biosynthesis, glycerate-3P => serine (module M00020, complete in this genome)
Step 1: 3-Phospho-D-glycerate => 3-Phosphonooxypyruvate. 3-Phospho-D-glycerate + NAD+ <=> 3-Phosphonooxypyruvate + NADH + H+ (R01513, EC 1.1.1.95). Catalysed by D-3-phosphoglycerate dehydrogenase / 2-oxoglutarate reductase: LVC68_10435, serA (LVC68_13045).
Step 2: 3-Phosphonooxypyruvate => O-Phospho-L-serine. O-Phospho-L-serine + 2-Oxoglutarate <=> 3-Phosphonooxypyruvate + L-Glutamate (R04173, EC 2.6.1.52). Catalysed by phosphoserine aminotransferase: serC (LVC68_07310).
Step 3: O-Phospho-L-serine => L-Serine. O-Phospho-L-serine + H2O <=> L-Serine + Orthophosphate (R00582, EC 3.1.3.3). Catalysed by phosphoserine phosphatase: serB (LVC68_08105).

## Phosphate acetyltransferase-acetate kinase pathway, acetyl-CoA => acetate (module M00579, complete in this genome)
Step 1: Acetyl-CoA <=> Acetyl phosphate. Acetyl-CoA + Orthophosphate <=> CoA + Acetyl phosphate (R00230, EC 2.3.1.8). Catalysed by phosphate acetyltransferase: LVC68_02340.
Step 2: Acetyl phosphate <=> Acetate. ATP + Acetate <=> ADP + Acetyl phosphate (R00315, EC 2.7.2.1). Catalysed by acetate kinase: LVC68_02345.

## Reductive pentose phosphate cycle (Calvin cycle) (module M00165, partly present)
Step 1: CO2 + D-Ribulose 1,5-bisphosphate => 3-Phospho-D-glycerate. Reaction R00024. No gene is listed for this step.
Step 2: 3-Phospho-D-glycerate <=> 3-Phospho-D-glyceroyl phosphate. Reaction R01512 (LVC68_00275), as in step 3 of module M00002.
Step 3: 3-Phospho-D-glyceroyl phosphate <=> D-Glyceraldehyde 3-phosphate. Reaction R01061 (gap), as in step 2 of module M00002.
Step 4: D-Glyceraldehyde 3-phosphate <=> Glycerone phosphate. Reaction R01015 (tpiA), as in step 1 of module M00002.
Step 5: D-Glyceraldehyde 3-phosphate + Glycerone phosphate <=> D-Fructose 1,6-bisphosphate. D-Fructose 1,6-bisphosphate <=> Glycerone phosphate + D-Glyceraldehyde 3-phosphate (R01068, EC 4.1.2.13). Catalysed by fructose-bisphosphate aldolase, class II: fba (LVC68_16325).
Step 6: D-Fructose 1,6-bisphosphate => D-Fructose 6-phosphate. D-Fructose 1,6-bisphosphate + H2O <=> D-Fructose 6-phosphate + Orthophosphate (R00762, EC 3.1.3.11). Catalysed by fructose-1,6-bisphosphatase I: LVC68_08125.
Step 7: D-Fructose 6-phosphate + D-Glyceraldehyde 3-phosphate <=> D-Erythrose 4-phosphate + D-Xylulose 5-phosphate. Reaction R01067 (tkt), as in step 1 of module M00007.
Step 8: D-Erythrose 4-phosphate + Glycerone phosphate => Sedoheptulose 1,7-bisphosphate. Sedoheptulose 1,7-bisphosphate <=> Glycerone phosphate + D-Erythrose 4-phosphate (R01829, EC 4.1.2.13). Catalysed by fructose-bisphosphate aldolase, class II: fba.
Step 9: From the product of step 7: D-Erythrose 4-phosphate + D-Fructose 6-phosphate <=> Sedoheptulose 7-phosphate + D-Glyceraldehyde 3-phosphate. Reaction R08575 (tal), as in step 2 of module M00007.
Step 10: From the product of step 8: Sedoheptulose 1,7-bisphosphate => Sedoheptulose 7-phosphate. Reaction R01845. No gene is listed for this step.
Step 11: Sedoheptulose 7-phosphate + D-Glyceraldehyde 3-phosphate <=> D-Ribose 5-phosphate + D-Xylulose 5-phosphate. Reaction R01641 (tkt), as in step 3 of module M00007.
Step 12: D-Ribose 5-phosphate <=> D-Ribulose 5-phosphate. Reaction R01056 (rpiA), as in step 5 of module M00007.
Step 13: From the product of step 11: D-Xylulose 5-phosphate <=> D-Ribulose 5-phosphate. Reaction R01529 (rpe), as in step 4 of module M00007.
Step 14: D-Ribulose 5-phosphate => D-Ribulose 1,5-bisphosphate. Reaction R01523. No gene is listed for this step.

## Glycolysis (Embden-Meyerhof pathway), glucose => pyruvate (module M00001, partly present)
Step 1: alpha-D-Glucose => alpha-D-Glucose 6-phosphate. ATP + alpha-D-Glucose <=> ADP + alpha-D-Glucose 6-phosphate (R01786, EC 2.7.1.2). Catalysed by glucokinase: LVC68_02520.
Step 2: alpha-D-Glucose 6-phosphate <=> D-Fructose 6-phosphate (R13199, EC 5.3.1.9). Catalysed by glucose-6-phosphate isomerase: pgi (LVC68_13710).
Step 3: D-Fructose 6-phosphate => D-Fructose 1,6-bisphosphate. Reaction R00756 or R05805. No gene is listed for this step.
Step 4: D-Fructose 1,6-bisphosphate <=> Glycerone phosphate + D-Glyceraldehyde 3-phosphate. Reaction R01068 (fba), as in step 5 of module M00165.
Step 5: Glycerone phosphate <=> D-Glyceraldehyde 3-phosphate. Reaction R01015 (tpiA), as in step 1 of module M00002.
Step 6: D-Glyceraldehyde 3-phosphate <=> 3-Phospho-D-glyceroyl phosphate. Reaction R01061 (gap), as in step 2 of module M00002.
Step 7: 3-Phospho-D-glyceroyl phosphate <=> 3-Phospho-D-glycerate. Reaction R01512 (LVC68_00275), as in step 3 of module M00002.
Step 8: 3-Phospho-D-glycerate <=> 2-Phospho-D-glycerate. Reaction R01518 (gpmA, LVC68_02470), as in step 4 of module M00002.
Step 9: 2-Phospho-D-glycerate <=> Phosphoenolpyruvate. Reaction R00658 (eno), as in step 5 of module M00002.
Step 10: Phosphoenolpyruvate => Pyruvate. Reaction R00200 (pyk), as in step 6 of module M00002.

## Pentose phosphate pathway (Pentose phosphate cycle) (module M00004, partly present)
Step 1: beta-D-Glucose 6-phosphate => D-Glucono-1,5-lactone 6-phosphate. beta-D-Glucose 6-phosphate + NADP+ <=> D-Glucono-1,5-lactone 6-phosphate + NADPH + H+ (R02736, EC 1.1.1.363, 1.1.1.49). Catalysed by glucose-6-phosphate 1-dehydrogenase: zwf (LVC68_13720). Alternatively: beta-D-Glucose 6-phosphate + NAD+ <=> D-Glucono-1,5-lactone 6-phosphate + NADH + H+ (R10907, EC 1.1.1.363). Catalysed by glucose-6-phosphate 1-dehydrogenase: zwf.
Step 2: D-Glucono-1,5-lactone 6-phosphate => 6-Phospho-D-gluconate. Reaction R02035. No gene is listed for this step.
Step 3: 6-Phospho-D-gluconate => D-Ribulose 5-phosphate. Reaction R01528 or R10221. No gene is listed for this step.
Step 4: D-Ribulose 5-phosphate <=> D-Xylulose 5-phosphate. Reaction R01529 (rpe), as in step 4 of module M00007.
Step 5: From the product of step 3: D-Ribulose 5-phosphate <=> D-Ribose 5-phosphate. Reaction R01056 (rpiA), as in step 5 of module M00007.
Step 6: D-Ribose 5-phosphate + D-Xylulose 5-phosphate <=> Sedoheptulose 7-phosphate + D-Glyceraldehyde 3-phosphate. Reaction R01641 (tkt), as in step 3 of module M00007.
Step 7: Sedoheptulose 7-phosphate + D-Glyceraldehyde 3-phosphate <=> D-Erythrose 4-phosphate + D-Fructose 6-phosphate. Reaction R08575 (tal), as in step 2 of module M00007.
Step 8: D-Erythrose 4-phosphate + D-Xylulose 5-phosphate <=> D-Fructose 6-phosphate + D-Glyceraldehyde 3-phosphate. Reaction R01067 (tkt), as in step 1 of module M00007.
Step 9: D-Fructose 6-phosphate <=> alpha-D-Glucose 6-phosphate. Reaction R13199 (pgi), as in step 2 of module M00001.
Step 10: alpha-D-Glucose 6-phosphate <=> beta-D-Glucose 6-phosphate (R02739, EC 5.3.1.9). Catalysed by glucose-6-phosphate isomerase: pgi.

## Formaldehyde assimilation, serine pathway (module M00346, partly present)
Step 1: Glycine => L-Serine. 5,10-Methylenetetrahydrofolate + Glycine + H2O <=> Tetrahydrofolate + L-Serine (R00945, EC 2.1.2.1). Catalysed by glycine hydroxymethyltransferase: LVC68_06555.
Step 2: L-Serine => Hydroxypyruvate. Reaction R00588. No gene is listed for this step.
Step 3: Hydroxypyruvate => D-Glycerate. Reaction R01388. No gene is listed for this step.
Step 4: D-Glycerate => 2-Phospho-D-glycerate. D-Glycerate + ATP <=> 2-Phospho-D-glycerate + ADP (R08572, EC 2.7.1.165). Catalysed by glycerate 2-kinase: LVC68_12840.
Step 5: 2-Phospho-D-glycerate <=> Phosphoenolpyruvate. Reaction R00658 (eno), as in step 5 of module M00002.
Step 6: Phosphoenolpyruvate => Oxaloacetate. Orthophosphate + Oxaloacetate <=> H2O + Phosphoenolpyruvate + CO2 (R00345, EC 4.1.1.31). Catalysed by phosphoenolpyruvate carboxylase: ppc (LVC68_12880).
Step 7: Oxaloacetate <=> (S)-Malate. Reaction R00342 (LVC68_06285), as in step 10 of module M00009.
Step 8: (S)-Malate => L-Malyl-CoA. Reaction R01256. No gene is listed for this step.
Step 9: L-Malyl-CoA <=> Glyoxylate. Reaction R00473. No gene is listed for this step.
Step 10: Glyoxylate => Glycine. Reaction R00588. No gene is listed for this step.

## Entner-Doudoroff pathway, glucose-6P => glyceraldehyde-3P + pyruvate (module M00008, partly present)
Step 1: beta-D-Glucose 6-phosphate => D-Glucono-1,5-lactone 6-phosphate. Reaction R02736 (zwf), as in step 1 of module M00004.
Step 2: D-Glucono-1,5-lactone 6-phosphate => 6-Phospho-D-gluconate. Reaction R02035. No gene is listed for this step.
Step 3: 6-Phospho-D-gluconate => 2-Dehydro-3-deoxy-6-phospho-D-gluconate. 6-Phospho-D-gluconate <=> 2-Dehydro-3-deoxy-6-phospho-D-gluconate + H2O (R02036, EC 4.2.1.12). Catalysed by phosphogluconate dehydratase: edd (LVC68_09275).
Step 4: 2-Dehydro-3-deoxy-6-phospho-D-gluconate <=> D-Glyceraldehyde 3-phosphate + Pyruvate (R05605, EC 4.1.2.14). Catalysed by 2-dehydro-3-deoxyphosphogluconate aldolase / (4S)-4-hydroxy-2-oxoglutarate aldolase: eda (LVC68_09270).

## Propanoyl-CoA metabolism, propanoyl-CoA => succinyl-CoA (module M00741, partly present)
Step 1: Propanoyl-CoA => (S)-Methylmalonyl-CoA. ATP + Propanoyl-CoA + HCO3- <=> ADP + Orthophosphate + (S)-Methylmalonyl-CoA (R01859, EC 6.4.1.3). Catalysed by propionyl-CoA carboxylase alpha subunit: LVC68_08790; propionyl-CoA carboxylase beta subunit: LVC68_08795; acetyl-CoA/propionyl-CoA/long-chain acyl-CoA carboxylase, biotin carboxylase, biotin carboxyl carrier protein: LVC68_04735.
Step 2: (S)-Methylmalonyl-CoA => (R)-Methylmalonyl-CoA. Reaction R02765. No gene is listed for this step.
Step 3: (R)-Methylmalonyl-CoA <=> Succinyl-CoA (R00833, EC 5.4.99.2). Catalysed by methylmalonyl-CoA mutase: scpA (LVC68_08815).

## Further reactions
Acetyl-CoA => Malonyl-CoA. ATP + Acetyl-CoA + HCO3- <=> ADP + Orthophosphate + Malonyl-CoA (R00742, EC 6.4.1.2). Catalysed by acetyl-CoA carboxylase, biotin carboxylase subunit: accC (LVC68_03180); acetyl-CoA carboxylase carboxyl transferase subunit alpha: LVC68_10460; acetyl-CoA carboxylase carboxyl transferase subunit beta: accD (LVC68_11690); acetyl-CoA carboxylase biotin carboxyl carrier protein: accB (LVC68_03175); acetyl-CoA/propionyl-CoA/long-chain acyl-CoA carboxylase, biotin carboxylase, biotin carboxyl carrier protein: LVC68_04735.
3-Hydroxypropionyl-CoA => Propenoyl-CoA. 3-Hydroxypropionyl-CoA <=> Propenoyl-CoA + H2O (R03045, EC 4.2.1.17). Catalysed by 3-hydroxyacyl-CoA dehydrogenase / enoyl-CoA hydratase / 3-hydroxybutyryl-CoA epimerase: LVC68_04915.
Crotonoyl-CoA <=> (S)-3-Hydroxybutanoyl-CoA. (S)-3-Hydroxybutanoyl-CoA <=> Crotonoyl-CoA + H2O (R03026, EC 4.2.1.17). Catalysed by 3-hydroxyacyl-CoA dehydrogenase / enoyl-CoA hydratase / 3-hydroxybutyryl-CoA epimerase: LVC68_04915.
(S)-3-Hydroxybutanoyl-CoA <=> Acetoacetyl-CoA. (S)-3-Hydroxybutanoyl-CoA + NAD+ <=> Acetoacetyl-CoA + NADH + H+ (R01975, EC 1.1.1.35). Catalysed by 3-hydroxyacyl-CoA dehydrogenase / enoyl-CoA hydratase / 3-hydroxybutyryl-CoA epimerase: LVC68_04915; 3-hydroxyacyl-CoA dehydrogenase: LVC68_02860, LVC68_06415, LVC68_14190.
Acetoacetyl-CoA <=> Acetyl-CoA. 2 Acetyl-CoA <=> CoA + Acetoacetyl-CoA (R00238, EC 2.3.1.9). Catalysed by acetyl-CoA C-acetyltransferase: LVC68_02865, LVC68_04920, LVC68_06420, LVC68_06660, LVC68_09090, LVC68_14755.
Pyruvate => Phosphoenolpyruvate. ATP + Pyruvate + H2O <=> AMP + Phosphoenolpyruvate + Orthophosphate (R00199, EC 2.7.9.2). Catalysed by pyruvate, water dikinase: ppsA (LVC68_12490).
Acetoacetyl-CoA <=> (R)-3-Hydroxybutanoyl-CoA. (R)-3-Hydroxybutanoyl-CoA + NADP+ <=> Acetoacetyl-CoA + NADPH + H+ (R01977, EC 1.1.1.36). Catalysed by acetoacetyl-CoA reductase: phbB (LVC68_09085).
Hydrogen peroxide => Oxygen. 2 Hydrogen peroxide <=> Oxygen + 2 H2O (R00009, EC 1.11.1.6). Catalysed by catalase: LVC68_02730, LVC68_08220.
Acetate => Acetyl-CoA. ATP + Acetate + CoA <=> AMP + Diphosphate + Acetyl-CoA (R00235, EC 6.2.1.1). Catalysed by acetyl-CoA synthetase: LVC68_07545, acs (LVC68_12930).
10-Formyltetrahydrofolate => 5,10-Methenyltetrahydrofolate. 5,10-Methenyltetrahydrofolate + H2O <=> 10-Formyltetrahydrofolate + H+ (R01655, EC 3.5.4.9). Catalysed by methylenetetrahydrofolate dehydrogenase (NADP+) / methenyltetrahydrofolate cyclohydrolase: folD (LVC68_07845).
5,10-Methenyltetrahydrofolate => 5,10-Methylenetetrahydrofolate. 5,10-Methylenetetrahydrofolate + NADP+ <=> 5,10-Methenyltetrahydrofolate + NADPH (R01220, EC 1.5.1.5). Catalysed by methylenetetrahydrofolate dehydrogenase (NADP+) / methenyltetrahydrofolate cyclohydrolase: folD.
5,10-Methylenetetrahydrofolate => 5-Methyltetrahydrofolate. 5-Methyltetrahydrofolate + NAD+ <=> 5,10-Methylenetetrahydrofolate + NADH + H+ (R07168, EC 1.5.1.54). Catalysed by methylenetetrahydrofolate reductase (NADH): metF (LVC68_14050).
Propanoyl-CoA => Propenoyl-CoA. Electron-transferring flavoprotein + Propanoyl-CoA <=> Reduced electron-transferring flavoprotein + Propenoyl-CoA (R04432, EC 1.3.8.1). Catalysed by butyryl-CoA dehydrogenase: LVC68_02615.
3-Oxopropanoate => Acetyl-CoA. 3-Oxopropanoate + CoA + NAD+ <=> Acetyl-CoA + CO2 + NADH + H+ (R00705, EC 1.2.1.18, 1.2.1.27). Catalysed by malonate-semialdehyde dehydrogenase (acetylating) / methylmalonate-semialdehyde dehydrogenase: LVC68_07610.
3-Oxopropanoate => Acetyl-CoA. 3-Oxopropanoate + CoA + NADP+ <=> Acetyl-CoA + CO2 + NADPH + H+ (R00706, EC 1.2.1.18). Catalysed by malonate-semialdehyde dehydrogenase (acetylating) / methylmalonate-semialdehyde dehydrogenase: LVC68_07610.
(S)-Malate <=> Pyruvate + CO2. (S)-Malate + NADP+ <=> Pyruvate + CO2 + NADPH + H+ (R00216, EC 1.1.1.40). Catalysed by malate dehydrogenase (oxaloacetate-decarboxylating)(NADP+): LVC68_12870, LVC68_15935.
O-Acetyl-L-serine + Hydrogen sulfide => L-Cysteine. O-Acetyl-L-serine + Hydrogen sulfide <=> L-Cysteine + Acetate (R00897, EC 2.5.1.47). Catalysed by cysteine synthase: cysK (LVC68_02945), LVC68_05075.
D-Ribose 5-phosphate <=> 5-Phospho-alpha-D-ribose 1-diphosphate. ATP + D-Ribose 5-phosphate <=> AMP + 5-Phospho-alpha-D-ribose 1-diphosphate (R01049, EC 2.7.6.1). Catalysed by ribose-phosphate pyrophosphokinase: LVC68_04320.
2-Oxoglutarate <=> L-Glutamate. L-Glutamate + NADP+ + H2O <=> 2-Oxoglutarate + Ammonia + NADPH + H+ (R00248, EC 1.4.1.3). Catalysed by glutamate dehydrogenase (NAD(P)+): LVC68_00610.
Pyruvate => Acetyl-CoA. Pyruvate + CoA + NAD+ <=> Acetyl-CoA + CO2 + NADH + H+ (R00209, EC 1.2.1.104). Catalysed by pyruvate dehydrogenase E1 component: aceE (LVC68_07860); dihydrolipoyl dehydrogenase: lpdA, LVC68_10110; pyruvate dehydrogenase E2 component (dihydrolipoyllysine-residue acetyltransferase): aceF (LVC68_07865).
Butanoyl-CoA => Crotonoyl-CoA. Butanoyl-CoA + FAD <=> FADH2 + Crotonoyl-CoA (R01175, EC 1.3.8.1). Catalysed by butyryl-CoA dehydrogenase: LVC68_02615.
(S)-3-Hydroxybutanoyl-CoA <=> Acetoacetyl-CoA. (S)-3-Hydroxybutanoyl-CoA + NADP+ <=> Acetoacetyl-CoA + NADPH + H+ (R01976, EC 1.1.1.157). Catalysed by 3-hydroxybutyryl-CoA dehydrogenase: LVC68_02315.
2-Oxoglutarate => Succinyl-CoA. 2-Oxoglutarate + CoA + NAD+ <=> Succinyl-CoA + CO2 + NADH + H+ (R08549, EC 1.2.1.105). Catalysed by 2-oxoglutarate dehydrogenase E1 component: LVC68_06940; dihydrolipoyl dehydrogenase: lpdA, LVC68_10110; 2-oxoglutarate dehydrogenase E2 component (dihydrolipoamide succinyltransferase): odhB.
alpha-D-Glucose 6-phosphate <=> beta-D-Fructose 6-phosphate (R02740, EC 5.3.1.9). Catalysed by glucose-6-phosphate isomerase: pgi.
L-Serine => Ammonia + Pyruvate. L-Serine <=> Pyruvate + Ammonia (R00220, EC 4.3.1.19). Catalysed by threonine dehydratase: ilvA (LVC68_13785), LVC68_15190, LVC68_16740.
Formate => CO2. Formate + NAD+ <=> H+ + CO2 + NADH (R00519, EC 1.17.1.9). Catalysed by formate dehydrogenase major subunit: fdnG (LVC68_04010); formate dehydrogenase iron-sulfur subunit: fdxH (LVC68_04005); formate dehydrogenase subunit gamma: LVC68_04000.
Formaldehyde => Formate. S-Formylglutathione + H2O <=> Formate + Glutathione (R00527, EC 3.1.2.12). Catalysed by S-formylglutathione hydrolase: fghA (LVC68_06240).
Formaldehyde => Formate. S-(Hydroxymethyl)glutathione + NAD+ <=> S-Formylglutathione + NADH + H+ (R06983, EC 1.1.1.284). Catalysed by S-(hydroxymethyl)glutathione dehydrogenase / alcohol dehydrogenase: LVC68_06245.

## Modules complete in this genome
Serine biosynthesis, glycerate-3P => serine (M00020)
Citrate cycle, first carbon oxidation, oxaloacetate => 2-oxoglutarate (M00010)
Citrate cycle, second carbon oxidation, 2-oxoglutarate => oxaloacetate (M00011)
Glyoxylate cycle (M00012)
Glycolysis, core module involving three-carbon compounds (M00002)
PRPP biosynthesis, ribose-5P => PRPP (M00005)
Pentose phosphate pathway, non-oxidative phase, fructose-6P => ribose-5P (M00007)
Citrate cycle (TCA cycle, Krebs cycle) (M00009)
Glycine cleavage system (M00621)
Phosphate acetyltransferase-acetate kinase pathway, acetyl-CoA => acetate (M00579)
CAM (Crassulacean acid metabolism), dark (M00168)
Pyruvate oxidation, pyruvate => acetyl-CoA (M00307)
Methylcitrate cycle (M00982)
